Organism: Mus musculus
Category: Metabolite Pathway / Metabolic
Propagated by homology from SMP0033910

Reactions and transport
1. NADH + Dihydroxyacetone phosphate + Hydrogen Ion => NAD + Glycerol 3-phosphate; enzyme: Glycerol-3-phosphate dehydrogenase [NAD(+)], cytoplasmic (Gpd1)
2. Eicosanoyl-CoA + Glycerol 3-phosphate => Coenzyme A + LPA(20:0/0:0); enzyme: Glycerol-3-phosphate acyltransferase 1, mitochondrial (Gpam)
3. Transport: LPA(20:0/0:0) [Mitochondrial Outer Membrane] => LPA(20:0/0:0) [Endoplasmic Reticulum Membrane]
4. LPA(20:0/0:0) + Octanoyl-CoA => Coenzyme A + PA(20:0/8:0); enzyme: 1-acyl-sn-glycerol-3-phosphate acyltransferase beta (Agpat2)
5. Water + PA(20:0/8:0) => DG(20:0/8:0/0:0) + Phosphate; enzyme: Phosphatidate phosphatase LPIN1 (Lpin1)
6. Anteisoheptadecanoyl-CoA + DG(20:0/8:0/0:0) => Coenzyme A + TG(20:0/8:0/a-17:0); enzyme: Diacylglycerol O-acyltransferase 1 (Dgat1)

Linked pathways
Glycolysis via Dihydroxyacetone phosphate

Proteins
Diacylglycerol O-acyltransferase 1 (Dgat1, Q9Z2A7); Glycerol-3-phosphate acyltransferase 1, mitochondrial (Gpam, Q61586); Phosphatidate phosphatase LPIN1 (Lpin1, Q91ZP3); 1-acyl-sn-glycerol-3-phosphate acyltransferase beta (Agpat2, Q8K3K7); Glycerol-3-phosphate dehydrogenase [NAD(+)], cytoplasmic (Gpd1, P13707)

Metabolites
Anteisoheptadecanoyl-CoA; Coenzyme A; DG(20:0/8:0/0:0); Dihydroxyacetone phosphate; Eicosanoyl-CoA; Glycerol 3-phosphate; Hydrogen Ion; LPA(20:0/0:0); NAD; NADH; Octanoyl-CoA; PA(20:0/8:0); Phosphate; TG(20:0/8:0/a-17:0); Water

Description
A triglyceride (TG, triacylglycerol, TAG, or triacylglyceride) is an ester derived from glycerol and three fatty acids. Triglycerides are the main constituents of body fat in humans and other animals, as well as vegetable fat. They are also present in the blood to enable the bidirectional transference of adipose fat and blood glucose from the liver, and are a major component of human skin oils (Wikipedia). De novo biosynthesis of triglycerides is also known as the phosphatidic acid pathway, and it is mainly associated with the liver and adipose tissue. All membrane-localized enzymes are coloured dark green in the image. First, dihydroxyacetone phosphate (or glycerone phosphate) from glycolysis is used by the cytosolic enzyme glycerol-3-phosphate dehydrogenase [NAD(+)] to synthesize sn-glycerol 3-phosphate. Second, the mitochondrial outer membrane enzyme glycerol-3-phosphate acyltransferase esterifies an acyl-group to the sn-1 position of sn-glycerol 3-phosphate to form 1-acyl-sn-glycerol 3-phosphate (lysophosphatidic acid or LPA). The next three steps are localized to the endoplasmic reticulum membrane. The enzyme 1-acyl-sn-glycerol-3-phosphate acyltransferase converts LPA into phosphatidic acid (1,2-diacyl-sn-glycerol 3-phosphate) by esterifying an acyl-group to the sn-2 position of the glycerol backbone. Next, magnesium-dependent phosphatidate phosphatase catalyzes the conversion of phosphatidic acid into diacylglycerol. Last, the enzyme diacylglycerol O-acyltransferase synthesizes triacylglycerol from diacylglycerol and a fatty acyl-CoA.

References
PMID 8944226, PMID 3027100, PMID 3755721, PMID 3015943, PMID 11792863, PMID 11138012, PMID 16141072

Pathway: De Novo Triacylglycerol Biosynthesis TG(20:0/8:0/a-17:0) (SMP0101956, PW102996)